# Metabolic pathways - Bradyrhizobium xenonodulans (part 6 of 7)
KEGG pathway bxn01100
Organism: Bradyrhizobium xenonodulans (Prokaryotes > Bacteria > Alphaproteobacteria > Bradyrhizobium)
Projected from a reference pathway through KEGG orthologs, so not all of it need apply to this organism.
Only part of this genome's gene assignments is listed here.

## Further reactions
2-Oxoglutarate <=> Succinyl-CoA. 2-Oxoglutarate + CoA + NAD+ <=> Succinyl-CoA + CO2 + NADH + H+ (R08549, EC 1.2.1.105). Catalysed by 2-oxoglutarate dehydrogenase E1 component: I3J27_01960; dihydrolipoyl dehydrogenase: lpdA; 2-oxoglutarate dehydrogenase E2 component (dihydrolipoamide succinyltransferase): odhB.
D-Glutamate <=> D-Glutamine. D-Glutamine + H2O <=> D-Glutamate + Ammonia (R01579, EC 3.5.1.2). Catalysed by glutaminase: glsA; phosphoribosylformylglycinamidine synthase subunit PurQ / glutaminase: purQ.
Long-chain acyl-[acyl-carrier protein] <=> 5'-Methylthioadenosine. Acyl-[acyl-carrier protein] + S-Adenosyl-L-methionine <=> Acyl-carrier protein + 5'-Methylthioadenosine + N-Acyl-L-homoserine lactone (R08940, EC 2.3.1.184). Catalysed by acyl homoserine lactone synthase: I3J27_34500.
2-Hydroxy-6-oxoocta-2,4,7-trienoate <=> 3-Vinylcatechol. 3-Vinylcatechol + Oxygen <=> 2-Hydroxy-6-oxoocta-2,4,7-trienoate (R05404, EC 1.13.11.2). Catalysed by catechol 2,3-dioxygenase: I3J27_06450, I3J27_37890.
2-Methylpropanoyl-CoA <=> 2-Methylprop-2-enoyl-CoA. 2-Methylpropanoyl-CoA + Acceptor <=> 2-Methylprop-2-enoyl-CoA + Reduced acceptor (R02661, EC 1.3.8.7). Catalysed by acyl-CoA dehydrogenase: I3J27_13710.
2-Methylprop-2-enoyl-CoA <=> (S)-3-Hydroxyisobutyryl-CoA. 2-Methylprop-2-enoyl-CoA + H2O <=> (S)-3-Hydroxyisobutyryl-CoA (R04224, EC 4.2.1.17). Catalysed by enoyl-CoA hydratase: I3J27_11535; 3-hydroxyacyl-CoA dehydrogenase / enoyl-CoA hydratase / 3-hydroxybutyryl-CoA epimerase: I3J27_03640, I3J27_08270.
(S)-3-Hydroxyisobutyrate <=> (S)-Methylmalonate semialdehyde. (S)-3-Hydroxyisobutyrate + NAD+ <=> (S)-Methylmalonate semialdehyde + NADH + H+ (R05066, EC 1.1.1.31). Catalysed by 3-hydroxyisobutyrate dehydrogenase: mmsB (I3J27_15840).
(S)-Methylmalonate semialdehyde <=> Methylmalonate. (S)-Methylmalonate semialdehyde + NAD+ + H2O <=> Methylmalonate + NADH + H+ (R03869, EC 1.2.1.3). Catalysed by aldehyde dehydrogenase (NAD+): I3J27_14920.
2-Methylpropanoyl-CoA <=> [Dihydrolipoyllysine-residue (2-methylpropanoyl)transferase] S-(2-methylpropanoyl)dihydrolipoyllysine. 2-Methylpropanoyl-CoA + Enzyme N6-(dihydrolipoyl)lysine <=> CoA + [Dihydrolipoyllysine-residue (2-methylpropanoyl)transferase] S-(2-methylpropanoyl)dihydrolipoyllysine (R02662, EC 2.3.1.168). Catalysed by 2-oxoisovalerate dehydrogenase E2 component (dihydrolipoyl transacylase): I3J27_14350.
Phenylpyruvate <=> 2-Hydroxyphenylacetate. Phenylpyruvate + Oxygen <=> 2-Hydroxyphenylacetate + CO2 (R01372, EC 1.13.11.27). Catalysed by 4-hydroxyphenylpyruvate dioxygenase: hppD.
2-Phenylacetamide <=> Phenylacetic acid. 2-Phenylacetamide + H2O <=> Phenylacetic acid + Ammonia (R02540, EC 3.5.1.4). Catalysed by amidase: I3J27_02835, I3J27_12580.
Benzene-1,2,4-triol <=> 2-Maleylacetate. Benzene-1,2,4-triol + Oxygen <=> 2-Maleylacetate (R03891, EC 1.13.11.37). Catalysed by hydroxyquinol 1,2-dioxygenase: I3J27_10360, I3J27_13025.
Benzene-1,2,4-triol <=> 3-Hydroxy-cis,cis-muconate. Benzene-1,2,4-triol + Oxygen <=> 3-Hydroxy-cis,cis-muconate (R04061, EC 1.13.11.37). Catalysed by hydroxyquinol 1,2-dioxygenase: I3J27_10360, I3J27_13025.
L-Phenylalanine <=> 2-Phenylacetamide. L-Phenylalanine + Oxygen <=> 2-Phenylacetamide + CO2 (R00698, EC 1.11.1.21). Catalysed by catalase-peroxidase: katG (I3J27_00250).
4-Coumaryl alcohol <=> p-Hydroxyphenyl lignin (R04007, EC 1.11.1.21). Catalysed by catalase-peroxidase: katG.
Coniferyl alcohol <=> Guaiacyl lignin (R02596, EC 1.11.1.21). Catalysed by catalase-peroxidase: katG.
Sinapyl alcohol <=> Syringyl lignin (R03919, EC 1.11.1.21). Catalysed by catalase-peroxidase: katG.
Itaconate <=> Itaconyl-CoA. ATP + Itaconate + CoA <=> ADP + Orthophosphate + Itaconyl-CoA (R02404, EC 6.2.1.5). Catalysed by succinyl-CoA synthetase alpha subunit: sucD; succinyl-CoA synthetase beta subunit: sucC.
GTP <=> GMP. GTP + H2O <=> GMP + Diphosphate (R00426, EC 3.6.1.9). Catalysed by nucleoside triphosphate diphosphatase: mazG.
GTP <=> Guanosine 3'-diphosphate 5'-triphosphate. ATP + GTP <=> AMP + Guanosine 3'-diphosphate 5'-triphosphate (R00429, EC 2.7.6.5). Catalysed by GTP diphosphokinase / guanosine-3',5'-bis(diphosphate) 3'-diphosphatase: I3J27_21860.
Guanosine 3',5'-bis(diphosphate) <=> GDP. Guanosine 3',5'-bis(diphosphate) + H2O <=> GDP + Diphosphate (R00336, EC 3.1.7.2). Catalysed by GTP diphosphokinase / guanosine-3',5'-bis(diphosphate) 3'-diphosphatase: I3J27_21860.
GDP <=> GTP. GTP + Pyruvate <=> GDP + Phosphoenolpyruvate (R00430, EC 2.7.1.40). Catalysed by pyruvate kinase: pyk.
GTP <=> 3',5'-Cyclic GMP. GTP <=> 3',5'-Cyclic GMP + Diphosphate (R00434, EC 4.6.1.1). Catalysed by adenylate cyclase: I3J27_06545.
Guanine <=> GMP. GMP + Diphosphate <=> Guanine + 5-Phospho-alpha-D-ribose 1-diphosphate (R01229, EC 2.4.2.22). Catalysed by xanthine phosphoribosyltransferase: gpt (I3J27_24155).
Xanthine <=> Xanthosine 5'-phosphate. Xanthosine 5'-phosphate + Diphosphate <=> Xanthine + 5-Phospho-alpha-D-ribose 1-diphosphate (R02142, EC 2.4.2.22). Catalysed by xanthine phosphoribosyltransferase: gpt.
Xanthosine 5'-phosphate <=> Xanthosine. Xanthosine 5'-phosphate + H2O <=> Xanthosine + Orthophosphate (R02719, EC 3.1.3.5). Catalysed by 5'/3'-nucleotidase: surE.
dGTP <=> dGMP. dGTP + H2O <=> dGMP + Diphosphate (R01855, EC 3.6.1.-). Catalysed by XTP/dITP diphosphohydrolase: rdgB (I3J27_00805).
Deoxyguanosine <=> dGMP. dGMP + H2O <=> Deoxyguanosine + Orthophosphate (R01968, EC 3.1.3.5). Catalysed by 5'/3'-nucleotidase: surE.
Tetrahydrofolate <=> 10-Formyltetrahydrofolate. 10-Formyltetrahydrofolate + H2O <=> Formate + Tetrahydrofolate (R00944, EC 3.5.1.10). Catalysed by formyltetrahydrofolate deformylase: purU (I3J27_25765).
Tetrahydrofolate <=> 5,10-Methenyltetrahydrofolate. 5'-Phosphoribosylglycinamide + 5,10-Methenyltetrahydrofolate + H2O <=> 5'-Phosphoribosyl-N-formylglycinamide + Tetrahydrofolate (R04326, EC 2.1.2.2). Catalysed by phosphoribosylglycinamide formyltransferase 1: purN.
Thiosulfate <=> Sulfite. Thiosulfate + Cyanide ion <=> Sulfite + Thiocyanate (R01931, EC 2.8.1.1). Catalysed by thiosulfate/3-mercaptopyruvate sulfurtransferase: sseA.
Adenosine <=> Adenine. Adenosine + Orthophosphate <=> Adenine + alpha-D-Ribose 1-phosphate (R01561, EC 2.4.2.1). Catalysed by purine-nucleoside/S-methyl-5'-thioadenosine phosphorylase / adenosine deaminase: pgeF.
AMP <=> Adenine. AMP + Diphosphate <=> Adenine + 5-Phospho-alpha-D-ribose 1-diphosphate (R00190, EC 2.4.2.7). Catalysed by adenine phosphoribosyltransferase: I3J27_08650.
ATP <=> AMP. ATP + H2O <=> AMP + Diphosphate (R00087, EC 3.6.1.9). Catalysed by nucleoside triphosphate diphosphatase: mazG.
ATP <=> 3',5'-Cyclic AMP. ATP <=> 3',5'-Cyclic AMP + Diphosphate (R00089, EC 4.6.1.1). Catalysed by adenylate cyclase: I3J27_06545.
3',5'-Cyclic AMP <=> AMP. 3',5'-Cyclic AMP + H2O <=> AMP (R00191, EC 3.1.4.53). Catalysed by 3',5'-cyclic-AMP phosphodiesterase: I3J27_16835.
dATP <=> dADP. dATP + Pyruvate <=> dADP + Phosphoenolpyruvate (R01138, EC 2.7.1.40). Catalysed by pyruvate kinase: pyk.
dAMP <=> Deoxyadenosine. dAMP + H2O <=> Deoxyadenosine + Orthophosphate (R02088, EC 3.1.3.5). Catalysed by 5'/3'-nucleotidase: surE.
Dimethyl sulfone <=> Methanesulfonic acid. Dimethyl sulfone + 2 Reduced FMN + 2 Oxygen <=> Methanesulfonic acid + Formaldehyde + 2 FMN + 2 H2O (R10203, EC 1.14.14.35). Catalysed by dimethylsulfone monooxygenase: sfnG (I3J27_33200).
Methanesulfonic acid <=> Sulfite. Methanesulfonic acid + Reduced FMN + Oxygen <=> FMN + Sulfite + H2O + Formaldehyde (R10206, EC 1.14.14.34, 1.14.14.5). Catalysed by alkanesulfonate monooxygenase: ssuD (I3J27_31060).
Methanethiol <=> Dimethyl sulfide. S-Adenosyl-L-methionine + Methanethiol <=> S-Adenosyl-L-homocysteine + Dimethyl sulfide (R11546, EC 2.1.1.334). Catalysed by methanethiol S-methyltransferase: I3J27_24750.
Cob(II)yrinate a,c diamide <=> Cob(I)yrinate a,c diamide. 2 Cob(II)yrinate a,c diamide + Reduced FMN <=> 2 Cob(I)yrinate a,c diamide + FMN + 2 H+ (R05218, EC 1.16.8.-). Catalysed by cob(II)yrinic acid a,c-diamide reductase: I3J27_06370.
Cob(I)yrinate a,c diamide <=> Adenosyl cobyrinate a,c diamide. Cob(I)yrinate a,c diamide + ATP <=> Adenosyl cobyrinate a,c diamide + Triphosphate (R05220, EC 2.5.1.17). Catalysed by cob(I)alamin adenosyltransferase: cobO.
1-(5'-Phosphoribosyl)-5-amino-4-imidazolecarboxamide <=> 5-Amino-4-imidazolecarboxyamide. 1-(5'-Phosphoribosyl)-5-amino-4-imidazolecarboxamide + Diphosphate <=> 5-Amino-4-imidazolecarboxyamide + 5-Phospho-alpha-D-ribose 1-diphosphate (R04378, EC 2.4.2.7). Catalysed by adenine phosphoribosyltransferase: I3J27_08650.
Hypoxanthine <=> Adenine. Adenine + H2O <=> Hypoxanthine + Ammonia (R01244, EC 3.5.4.2). Catalysed by adenine deaminase: I3J27_12225, I3J27_26700.
Dimethylallyl diphosphate <=> tRNA containing 6-isopentenyladenosine. Dimethylallyl diphosphate + tRNA adenine <=> Diphosphate + tRNA containing 6-isopentenyladenosine (R01122, EC 2.5.1.75). Catalysed by tRNA dimethylallyltransferase: miaA (I3J27_27990).
(S)-2-Methylbutanoyl-CoA <=> [Dihydrolipoyllysine-residue (2-methylpropanoyl)transferase] S-(2-methylbutanoyl)dihydrolipoyllysine. (S)-2-Methylbutanoyl-CoA + Enzyme N6-(dihydrolipoyl)lysine <=> CoA + [Dihydrolipoyllysine-residue (2-methylpropanoyl)transferase] S-(2-methylbutanoyl)dihydrolipoyllysine (R03174, EC 2.3.1.168). Catalysed by 2-oxoisovalerate dehydrogenase E2 component (dihydrolipoyl transacylase): I3J27_14350.
alpha-D-Glucose <=> D-Fructose (R00878, EC 5.3.1.5). Catalysed by xylose isomerase: xylA (I3J27_37355).
D-Fructose <=> D-Fructose 6-phosphate. ATP + D-Fructose <=> ADP + D-Fructose 6-phosphate (R00760, EC 2.7.1.4). Catalysed by fructokinase: I3J27_12540.
D-Fructose 1-phosphate <=> Glycerone phosphate. D-Fructose 1-phosphate <=> Glycerone phosphate + D-Glyceraldehyde (R02568, EC 4.1.2.13). Catalysed by fructose-bisphosphate aldolase, class II: fba.
D-Mannose <=> D-Mannose 6-phosphate. Protein N(pi)-phospho-L-histidine + D-Mannose <=> Protein histidine + D-Mannose 6-phosphate (R02630, EC 2.7.1.191). Catalysed by mannose PTS system EIIA component: I3J27_03550.
beta-D-Glucose <=> beta-D-Glucose 6-phosphate. ATP + beta-D-Glucose <=> ADP + beta-D-Glucose 6-phosphate (R01600, EC 2.7.1.2). Catalysed by glucokinase: glk.
CTP <=> CMP. CTP + H2O <=> CMP + Diphosphate (R00515, EC 3.6.1.9). Catalysed by nucleoside triphosphate diphosphatase: mazG.
CMP <=> Cytidine. CMP + H2O <=> Cytidine + Orthophosphate (R00511, EC 3.1.3.5). Catalysed by 5'/3'-nucleotidase: surE.
CDP <=> CMP. ATP + CMP <=> ADP + CDP (R00512, EC 2.7.4.25). Catalysed by CMP/dCMP kinase: cmk (I3J27_00455).
dUDP <=> dUMP. ATP + dUMP <=> ADP + dUDP (R02098, EC 2.7.4.9). Catalysed by dTMP kinase: tmk.
L-Lysine <=> (3S)-3,6-Diaminohexanoate (R00461, EC 5.4.3.2). Catalysed by lysine 2,3-aminomutase: I3J27_18135.
L-Serine <=> 5,10-Methylenetetrahydromethanopterin. L-Serine + 5,6,7,8-Tetrahydromethanopterin <=> 5,10-Methylenetetrahydromethanopterin + Glycine + H2O (R09099, EC 2.1.2.1). Catalysed by glycine hydroxymethyltransferase: I3J27_21710.
D-Glycerate <=> 2-Hydroxy-3-oxopropanoate. D-Glycerate + NAD+ <=> 2-Hydroxy-3-oxopropanoate + NADH + H+ (R01745, EC 1.1.1.60). Catalysed by 2-hydroxy-3-oxopropionate reductase: I3J27_12240.
D-Glycerate <=> 2-Hydroxy-3-oxopropanoate. D-Glycerate + NADP+ <=> 2-Hydroxy-3-oxopropanoate + NADPH + H+ (R01747, EC 1.1.1.60). Catalysed by 2-hydroxy-3-oxopropionate reductase: I3J27_12240.
N-Acetyl-D-glucosamine <=> N-Acetyl-alpha-D-glucosamine 1-phosphate. N-Acetyl-D-glucosamine + ATP <=> N-Acetyl-alpha-D-glucosamine 1-phosphate + ADP (R08968, EC 2.7.1.162, 2.7.1.-). Catalysed by N-acetylmuramate 1-kinase: tsaE.
Uroporphyrinogen I <=> Coproporphyrinogen I. Uroporphyrinogen I <=> Coproporphyrinogen I + 4 CO2 (R04972, EC 4.1.1.37). Catalysed by uroporphyrinogen decarboxylase: hemE.
Hydroxyproline <=> L-1-Pyrroline-3-hydroxy-5-carboxylate. Hydroxyproline + NAD+ <=> L-1-Pyrroline-3-hydroxy-5-carboxylate + NADH + H+ (R03291, EC 1.5.1.2). Catalysed by pyrroline-5-carboxylate reductase: proC.
Hydroxyproline <=> L-1-Pyrroline-3-hydroxy-5-carboxylate. Hydroxyproline + NADP+ <=> L-1-Pyrroline-3-hydroxy-5-carboxylate + NADPH + H+ (R03293, EC 1.5.1.2). Catalysed by pyrroline-5-carboxylate reductase: proC.
alpha-D-Ribose 1-phosphate <=> D-Ribose 5-phosphate (R01057, EC 5.4.2.2). Catalysed by phosphoglucomutase: pgm.
UMP <=> UTP. UTP + H2O <=> UMP + Diphosphate (R00662, EC 3.6.1.9). Catalysed by nucleoside triphosphate diphosphatase: mazG.
UMP <=> Uridine. UMP + H2O <=> Uridine + Orthophosphate (R00963, EC 3.1.3.5). Catalysed by 5'/3'-nucleotidase: surE.
UMP <=> Uracil. UMP + Diphosphate <=> Uracil + 5-Phospho-alpha-D-ribose 1-diphosphate (R00966, EC 2.4.2.9). Catalysed by uracil phosphoribosyltransferase: upp (I3J27_06630), upp (I3J27_29465).
4-Hydroxybenzoate <=> 3,4-Dihydroxybenzoate. 4-Hydroxybenzoate + Oxygen + NADPH + H+ <=> 3,4-Dihydroxybenzoate + NADP+ + H2O (R01298, EC 1.14.13.2). Catalysed by p-hydroxybenzoate 3-monooxygenase: pobA (I3J27_07510), pobA (I3J27_36035).
2-Polyprenyl-6-methoxy-1,4-benzoquinone <=> 2-Polyprenyl-3-methyl-6-methoxy-1,4-benzoquinone. 2-Polyprenyl-6-methoxy-1,4-benzoquinone + S-Adenosyl-L-methionine <=> 2-Polyprenyl-3-methyl-6-methoxy-1,4-benzoquinone + S-Adenosyl-L-homocysteine (R08774). Catalysed by demethylmenaquinone methyltransferase / 2-methoxy-6-polyprenyl-1,4-benzoquinol methylase: ubiE.
Links Ubiquinol and Ubiquinone. 2 Ubiquinol + Oxygen + 8 H+ <=> 2 Ubiquinone + 2 H2O + 8 H+ (R11335, EC 7.1.1.3). Catalysed by cytochrome o ubiquinol oxidase subunit I: cyoB (I3J27_03070), cyoB (I3J27_09880).
UDP-N-acetylmuramoyl-L-alanyl-D-glutamyl-6-carboxy-L-lysyl-D-alanyl-D-alanine <=> Undecaprenyl-diphospho-N-acetylmuramoyl-L-alanyl-D-glutamyl-meso-2,6-diaminopimeloyl-D-alanyl-D-alanine. UDP-N-acetylmuramoyl-L-alanyl-D-glutamyl-6-carboxy-L-lysyl-D-alanyl-D-alanine + di-trans,poly-cis-Undecaprenyl phosphate <=> UMP + Undecaprenyl-diphospho-N-acetylmuramoyl-L-alanyl-D-glutamyl-meso-2,6-diaminopimeloyl-D-alanyl-D-alanine (R05630, EC 2.7.8.13). Catalysed by phospho-N-acetylmuramoyl-pentapeptide-transferase: mraY (I3J27_28495).
Undecaprenyl-diphospho-N-acetylmuramoyl-L-alanyl-D-glutamyl-meso-2,6-diaminopimeloyl-D-alanyl-D-alanine <=> Undecaprenyl-diphospho-N-acetylmuramoyl-(N-acetylglucosamine)-L-alanyl-D-glutamyl-meso-2,6-diaminopimeloyl-D-alanyl-D-alanine. Undecaprenyl-diphospho-N-acetylmuramoyl-L-alanyl-D-glutamyl-meso-2,6-diaminopimeloyl-D-alanyl-D-alanine + UDP-N-acetyl-alpha-D-glucosamine <=> Undecaprenyl-diphospho-N-acetylmuramoyl-(N-acetylglucosamine)-L-alanyl-D-glutamyl-meso-2,6-diaminopimeloyl-D-alanyl-D-alanine + UDP (R05032, EC 2.4.1.227). Catalysed by UDP-N-acetylglucosamine--N-acetylmuramyl-(pentapeptide) pyrophosphoryl-undecaprenol N-acetylglucosamine transferase: murG (I3J27_28480).
UDP-glucose <=> D-Glucose 1-phosphate. UDP-glucose + H2O <=> UMP + D-Glucose 1-phosphate (R00287, EC 3.6.1.9). Catalysed by nucleoside triphosphate diphosphatase: mazG.
alpha,alpha'-Trehalose 6-phosphate <=> alpha,alpha-Trehalose. alpha,alpha'-Trehalose 6-phosphate + H2O <=> alpha,alpha-Trehalose + Orthophosphate (R02778, EC 3.1.3.12). Catalysed by trehalose 6-phosphate phosphatase: otsB (I3J27_02590).
D-Glucuronolactone <=> D-Glucarate. D-Glucuronolactone + NAD+ + 2 H2O <=> D-Glucarate + NADH + H+ (R02957, EC 1.2.1.3). Catalysed by aldehyde dehydrogenase (NAD+): I3J27_14920.
D-Glucarate <=> 5-Dehydro-4-deoxy-D-glucarate. D-Glucarate <=> 5-Dehydro-4-deoxy-D-glucarate + H2O (R02752, EC 4.2.1.40). Catalysed by glucarate dehydratase: gudD (I3J27_25345).
5-Dehydro-4-deoxy-D-glucarate <=> 2,5-Dioxopentanoate. 5-Dehydro-4-deoxy-D-glucarate <=> 2,5-Dioxopentanoate + H2O + CO2 (R02279, EC 4.2.1.41). Catalysed by 5-dehydro-4-deoxyglucarate dehydratase: kdgD (I3J27_25340).
2,5-Dioxopentanoate <=> 2-Oxoglutarate. 2,5-Dioxopentanoate + NAD+ + H2O <=> 2-Oxoglutarate + NADH + H+ (R11768, EC 1.2.1.-). Catalysed by alpha-ketoglutaric semialdehyde dehydrogenase: I3J27_25350.
D-Glucarate <=> 2-Dehydro-3-deoxy-D-glucarate. D-Glucarate <=> 2-Dehydro-3-deoxy-D-glucarate + H2O (R08056, EC 4.2.1.40). Catalysed by glucarate dehydratase: gudD.
Indole-3-acetaldehyde <=> Indole-3-acetate. Indole-3-acetaldehyde + NAD+ + H2O <=> Indole-3-acetate + NADH + H+ (R02678, EC 1.2.1.3). Catalysed by aldehyde dehydrogenase (NAD+): I3J27_14920.
(Indol-3-yl)acetamide <=> Indole-3-acetate. (Indol-3-yl)acetamide + H2O <=> Indole-3-acetate + Ammonia (R03096, EC 3.5.1.4, 3.5.1.-). Catalysed by amidase: I3J27_02835, I3J27_12580; indoleacetamide hydrolase: iaaH (I3J27_05475).
(Indol-3-yl)acetamide <=> 3-Indoleacetonitrile. (Indol-3-yl)acetamide <=> 3-Indoleacetonitrile + H2O (R04020, EC 4.2.1.84). Catalysed by nitrile hydratase subunit alpha: nthA (I3J27_18935); nitrile hydratase subunit beta: nthB (I3J27_18930).
3-Indoleacetonitrile <=> Indole-3-acetate. 3-Indoleacetonitrile + 2 H2O <=> Indole-3-acetate + Ammonia (R03093, EC 3.5.5.1). Catalysed by nitrilase: I3J27_13605.
Benzoyl-CoA <=> Benzoate. ATP + Benzoate + CoA <=> AMP + Diphosphate + Benzoyl-CoA (R01422, EC 6.2.1.25). Catalysed by 4-hydroxybenzoate-CoA ligase: I3J27_37575.
4-Hydroxybenzoyl-CoA <=> 4-Hydroxybenzoate. ATP + 4-Hydroxybenzoate + CoA <=> AMP + Diphosphate + 4-Hydroxybenzoyl-CoA (R01300, EC 6.2.1.27). Catalysed by 4-hydroxybenzoate-CoA ligase: I3J27_37575.
4-Hydroxybenzoyl-CoA <=> 4-Hydroxybenzoate. 4-Hydroxybenzoyl-CoA + H2O <=> 4-Hydroxybenzoate + CoA (R01301, EC 3.1.2.23). Catalysed by 4-hydroxybenzoyl-CoA thioesterase: I3J27_13620, I3J27_36080.
Phenylacetyl-CoA <=> Phenylacetic acid. Phenylacetyl-CoA + H2O <=> Phenylacetic acid + CoA (R09840, EC 3.1.2.-). Catalysed by acyl-CoA thioesterase: paaI (I3J27_10800).
3-Oxoadipate <=> 2-Maleylacetate. 3-Oxoadipate + NAD+ <=> 2-Maleylacetate + NADH + H+ (R02988, EC 1.3.1.32). Catalysed by maleylacetate reductase: I3J27_13040, I3J27_38015.
3-Oxoadipate <=> 2-Maleylacetate. 3-Oxoadipate + NADP+ <=> 2-Maleylacetate + NADPH + H+ (R02989, EC 1.3.1.32). Catalysed by maleylacetate reductase: I3J27_13040, I3J27_38015.
L-Formylkynurenine <=> Formylanthranilate. L-Formylkynurenine + H2O <=> Formylanthranilate + L-Alanine (R03936, EC 3.7.1.3). Catalysed by kynureninase: kynU.
Formylanthranilate <=> Anthranilate. Formylanthranilate + H2O <=> Formate + Anthranilate (R00988, EC 3.5.1.9). Catalysed by arylformamidase: I3J27_16925.
Anthranilate <=> L-Kynurenine. L-Kynurenine + H2O <=> Anthranilate + L-Alanine (R00987, EC 3.7.1.3). Catalysed by kynureninase: kynU.
3-Hydroxyanthranilate <=> Cinnavalininate. 2 3-Hydroxyanthranilate + 4 Oxygen <=> Cinnavalininate + 2 Superoxide + 2 Hydrogen peroxide + 2 H+ (R02670, EC 1.11.1.21, 1.11.1.6). Catalysed by catalase: I3J27_29045; catalase-peroxidase: katG.
Nicotinate D-ribonucleotide <=> Nicotinate. Nicotinate D-ribonucleotide + Diphosphate + ADP + Orthophosphate <=> Nicotinate + 5-Phospho-alpha-D-ribose 1-diphosphate + ATP + H2O + H+ (R01724, EC 6.3.4.21). Catalysed by nicotinate phosphoribosyltransferase: pncB (I3J27_07475).
Nicotinate <=> Nicotinamide. Nicotinamide + H2O <=> Nicotinate + Ammonia (R01268, EC 3.5.1.19). Catalysed by nicotinamidase/pyrazinamidase: pncA (I3J27_00785), pncA (I3J27_19350).
Nicotinate D-ribonucleotide <=> Deamino-NAD+. Deamino-NAD+ + H2O <=> AMP + Nicotinate D-ribonucleotide (R03004, EC 3.6.1.22, 3.6.1.9). Catalysed by NAD+ diphosphatase: nudC (I3J27_37085); nucleoside triphosphate diphosphatase: mazG.
Nicotinate D-ribonucleotide <=> Nicotinate D-ribonucleoside. Nicotinate D-ribonucleotide + H2O <=> Nicotinate D-ribonucleoside + Orthophosphate (R03346, EC 3.1.3.5). Catalysed by 5'/3'-nucleotidase: surE.
NAD+ <=> NADP+. NADPH + NAD+ <=> NADP+ + NADH (R00112, EC 1.6.1.1). Catalysed by NAD(P) transhydrogenase: sthA (I3J27_38535).
dGDP <=> dGTP. dGTP + Pyruvate <=> dGDP + Phosphoenolpyruvate (R01858, EC 2.7.1.40). Catalysed by pyruvate kinase: pyk.
dGDP <=> dGMP. ATP + dGMP <=> ADP + dGDP (R02090, EC 2.7.4.8). Catalysed by guanylate kinase: gmk.
dCDP <=> dCMP. ATP + dCMP <=> ADP + dCDP (R01665, EC 2.7.4.25). Catalysed by CMP/dCMP kinase: cmk.
L-Alanine <=> Pyruvate. L-Alanine + NAD+ + H2O <=> Pyruvate + Ammonia + NADH + H+ (R00396, EC 1.4.1.1). Catalysed by alanine dehydrogenase: ald (I3J27_12305), ald (I3J27_34485).
L-Alanine <=> D-Alanine (R00401, EC 5.1.1.1). Catalysed by alanine racemase: alr (I3J27_16500).
2,3-Dihydroxytoluene <=> 2-Hydroxy-6-keto-2,4-heptadienoate. 2,3-Dihydroxytoluene + Oxygen <=> 2-Hydroxy-6-keto-2,4-heptadienoate (R04089, EC 1.13.11.2). Catalysed by catechol 2,3-dioxygenase: I3J27_06450, I3J27_37890.
Formate <=> CO2. Formate + NAD+ <=> H+ + CO2 + NADH (R00519, EC 1.17.1.9). Catalysed by formate dehydrogenase major subunit: fdhF (I3J27_07415), fdhF (I3J27_12035), I3J27_14440; formate dehydrogenase iron-sulfur subunit: I3J27_12040, fdh3B (I3J27_14445); formate dehydrogenase subunit delta: I3J27_12025; formate dehydrogenase subunit gamma: I3J27_12045, I3J27_14450; formate dehydrogenase beta subunit: I3J27_07410.
Formyl-CoA <=> Oxalyl-CoA. Oxalyl-CoA <=> Formyl-CoA + CO2 (R01908, EC 4.1.1.8). Catalysed by oxalyl-CoA decarboxylase: oxc (I3J27_12185).
Formyl-CoA + Oxalate <=> Oxalyl-CoA + Formate. Formyl-CoA + Oxalate <=> Formate + Oxalyl-CoA (R07290, EC 2.8.3.16). Catalysed by formyl-CoA transferase: frc (I3J27_12180).
Formate <=> Oxalate. Oxalate <=> Formate + CO2 (R00522, EC 4.1.1.2). Catalysed by oxalate decarboxylase: I3J27_12295.
4-Guanidinobutanamide <=> 4-Guanidinobutanoate. 4-Guanidinobutanamide + H2O <=> 4-Guanidinobutanoate + Ammonia (R03180, EC 3.5.1.4). Catalysed by amidase: I3J27_02835, I3J27_12580.
L-Arginine <=> 5-Guanidino-2-oxopentanoate. L-Arginine + Pyruvate <=> 5-Guanidino-2-oxopentanoate + L-Alanine (R08197, EC 2.6.1.84). Catalysed by arginine:pyruvate transaminase: I3J27_33725.
Indole <=> L-Tryptophan. L-Serine + Indole <=> L-Tryptophan + H2O (R00674, EC 4.2.1.20). Catalysed by tryptophan synthase alpha chain: trpA; tryptophan synthase beta chain: trpB.
Pyridoxal phosphate <=> Pyridoxamine phosphate. Pyridoxamine phosphate + H2O + Oxygen <=> Pyridoxal phosphate + Ammonia + Hydrogen peroxide (R00277, EC 1.4.3.5). Catalysed by pyridoxamine 5'-phosphate oxidase: pdxH.
Pyridoxamine phosphate <=> Pyridoxamine. ATP + Pyridoxamine <=> ADP + Pyridoxamine phosphate (R02493, EC 2.7.1.35). Catalysed by pyridoxine kinase: pdxY.
D-Gluconic acid <=> D-Glucono-1,5-lactone. D-Glucono-1,5-lactone + H2O <=> D-Gluconic acid (R01519, EC 3.1.1.17). Catalysed by gluconolactonase: I3J27_11095.
D-Glucono-1,5-lactone <=> beta-D-Glucose. beta-D-Glucose + NAD+ <=> D-Glucono-1,5-lactone + NADH + H+ (R01520, EC 1.1.1.47). Catalysed by glucose 1-dehydrogenase: I3J27_31885.
D-Glucono-1,5-lactone <=> beta-D-Glucose. beta-D-Glucose + NADP+ <=> D-Glucono-1,5-lactone + NADPH + H+ (R01521, EC 1.1.1.47). Catalysed by glucose 1-dehydrogenase: I3J27_31885.
O-Phospho-L-serine <=> L-Cysteine. O-Phospho-L-serine + Hydrogen sulfide <=> L-Cysteine + Orthophosphate (R07274, EC 2.5.1.47). Catalysed by cysteine synthase: I3J27_02670, I3J27_18645.
Thiamine <=> 5-(2-Hydroxyethyl)-4-methylthiazole + 4-Amino-5-hydroxymethyl-2-methylpyrimidine. Thiamine + H2O <=> 4-Amino-5-hydroxymethyl-2-methylpyrimidine + 5-(2-Hydroxyethyl)-4-methylthiazole + H+ (R02133, EC 3.5.99.2). Catalysed by thiaminase (transcriptional activator TenA): tenA (I3J27_06015).
4-Amino-5-aminomethyl-2-methylpyrimidine <=> 4-Amino-5-hydroxymethyl-2-methylpyrimidine. 4-Amino-5-aminomethyl-2-methylpyrimidine + H2O <=> 4-Amino-5-hydroxymethyl-2-methylpyrimidine + Ammonia (R09993, EC 3.5.99.2). Catalysed by thiaminase (transcriptional activator TenA): tenA.
Tryptamine <=> Indole-3-acetaldehyde. Tryptamine + H2O + Oxygen <=> Indole-3-acetaldehyde + Ammonia + Hydrogen peroxide (R02173, EC 1.4.3.4). Catalysed by monoamine oxidase: I3J27_05280.
dTTP <=> dTMP. dTTP + H2O <=> dTMP + Diphosphate (R11323, EC 3.6.1.9). Catalysed by nucleoside triphosphate diphosphatase: mazG.
Thymidine <=> dTMP. dTMP + H2O <=> Thymidine + Orthophosphate (R01569, EC 3.1.3.5). Catalysed by 5'/3'-nucleotidase: surE.
7,8-Diaminononanoate <=> 8-Amino-7-(carboxyamino)nonanoate. 7,8-Diaminononanoate + CO2 <=> 8-Amino-7-(carboxyamino)nonanoate (R12933, EC 6.3.3.3). Catalysed by dethiobiotin synthetase: bioD.
3-Hydroxypimeloyl-CoA <=> 3-Oxopimeloyl-CoA. 3-Hydroxypimeloyl-CoA + NAD+ <=> 3-Oxopimeloyl-CoA + NADH + H+ (R05305, EC 1.1.1.35). Catalysed by 3-hydroxyacyl-CoA dehydrogenase / enoyl-CoA hydratase / 3-hydroxybutyryl-CoA epimerase: I3J27_03640, I3J27_08270; 3-hydroxyacyl-CoA dehydrogenase: I3J27_33775, I3J27_35945.
Urea-1-carboxylate <=> CO2. Urea-1-carboxylate + H2O <=> 2 CO2 + 2 Ammonia (R00005, EC 3.5.1.54). Catalysed by allophanate hydrolase: atzF (I3J27_37750).
Urea <=> HCO3-. Urea + 2 H2O <=> HCO3- + 2 Ammonia (R13420, EC 3.5.1.5). Catalysed by urease subunit alpha: ureC (I3J27_35675).
HCO3- <=> CO2. HCO3- + H+ <=> CO2 + H2O (R10092, EC 4.2.1.1). Catalysed by carbonic anhydrase: I3J27_37275.
Maltose <=> D-Glucose. Amylose + n D-Glucose <=> n Maltose (R05196, EC 2.4.1.25). Catalysed by 4-alpha-glucanotransferase: malQ.
4a-Hydroxytetrahydrobiopterin <=> Dihydrobiopterin. 4a-Hydroxytetrahydrobiopterin <=> Dihydrobiopterin + H2O (R04734, EC 4.2.1.96). Catalysed by 4a-hydroxytetrahydrobiopterin dehydratase: I3J27_01540.
Tyramine <=> 4-Hydroxyphenylacetaldehyde. Tyramine + H2O + Oxygen <=> 4-Hydroxyphenylacetaldehyde + Ammonia + Hydrogen peroxide (R02382, EC 1.4.3.4). Catalysed by monoamine oxidase: I3J27_05280.
Reduced FMN <=> Dimethylbenzimidazole. Reduced FMN + Oxygen <=> Dimethylbenzimidazole + D-Erythrose 4-phosphate + H2O (R09083, EC 1.13.11.79). Catalysed by 5,6-dimethylbenzimidazole synthase: bluB (I3J27_12685).
2-Hydroxyhepta-2,4-dienedioate <=> 2,4-Dihydroxyhept-2-enedioate. 2-Hydroxyhepta-2,4-dienedioate + H2O <=> 2,4-Dihydroxyhept-2-enedioate (R06897, EC 4.2.1.-). Catalysed by 2-oxo-hept-3-ene-1,7-dioate hydratase: hpaH (I3J27_11160), hpaH (I3J27_36545).
2-Oxohept-3-enedioate <=> 2,4-Dihydroxyhept-2-enedioate. 2-Oxohept-3-enedioate + H2O <=> 2,4-Dihydroxyhept-2-enedioate (R04132, EC 4.2.1.-). Catalysed by 2-oxo-hept-3-ene-1,7-dioate hydratase: hpaH.
Formaldehyde <=> S-(Hydroxymethyl)glutathione. Glutathione + Formaldehyde <=> S-(Hydroxymethyl)glutathione (R06982, EC 4.4.1.22). Catalysed by S-(hydroxymethyl)glutathione synthase: gfa (I3J27_27110).
S-(Hydroxymethyl)glutathione <=> S-Formylglutathione. S-(Hydroxymethyl)glutathione + NAD+ <=> S-Formylglutathione + NADH + H+ (R06983, EC 1.1.1.284). Catalysed by S-(hydroxymethyl)glutathione dehydrogenase / alcohol dehydrogenase: I3J27_27105.
S-Formylglutathione <=> Formate. S-Formylglutathione + H2O <=> Formate + Glutathione (R00527, EC 3.1.2.12). Catalysed by S-formylglutathione hydrolase: fghA (I3J27_26950).
D-Galactaro-1,4-lactone <=> 5-Dehydro-4-deoxy-D-glucarate (R10847, EC 5.5.1.27). Catalysed by D-galactarolactone cycloisomerase: I3J27_10320.
Acetone <=> Methyl acetate. Acetone + NADPH + H+ + Oxygen <=> Methyl acetate + NADP+ + H2O (R10704, EC 1.14.13.226). Catalysed by acetone monooxygenase (methyl acetate-forming): I3J27_03590.
Methyl acetate <=> Acetate. Methyl acetate + H2O <=> Acetate + Methanol (R10705, EC 3.1.1.114). Catalysed by methyl acetate hydrolase: I3J27_00110, I3J27_03595.
Molybdoenzyme molybdenum cofactor <=> Guanylyl molybdenum cofactor. Molybdoenzyme molybdenum cofactor + GTP <=> Guanylyl molybdenum cofactor + Diphosphate (R11581, EC 2.7.7.77). Catalysed by molybdenum cofactor guanylyltransferase: mobA (I3J27_07375).
Dopamine <=> 3,4-Dihydroxyphenylacetaldehyde. Dopamine + H2O + Oxygen <=> 3,4-Dihydroxyphenylacetaldehyde + Ammonia + Hydrogen peroxide (R04300, EC 1.4.3.4). Catalysed by monoamine oxidase: I3J27_05280.
3-Methoxytyramine <=> 3-Methoxy-4-hydroxyphenylacetaldehyde. 3-Methoxytyramine + H2O + Oxygen <=> 3-Methoxy-4-hydroxyphenylacetaldehyde + Hydrogen peroxide + Ammonia (R04890, EC 1.4.3.4). Catalysed by monoamine oxidase: I3J27_05280.
Propanoate <=> Propanoyl-CoA. ATP + Propanoate + CoA <=> AMP + Diphosphate + Propanoyl-CoA (R00925, EC 6.2.1.1, 6.2.1.17). Catalysed by acetyl-CoA synthetase: acs, I3J27_06145, I3J27_15845; propionyl-CoA synthetase: I3J27_04260.
4-Aminobutyraldehyde <=> 4-Aminobutanoate. 4-Aminobutyraldehyde + NADP+ + H2O <=> 4-Aminobutanoate + NADPH + H+ (R01986, EC 1.2.1.3). Catalysed by aldehyde dehydrogenase (NAD+): I3J27_14920.
4-Aminobutyraldehyde <=> 4-Aminobutanoate. 4-Aminobutyraldehyde + NAD+ + H2O <=> 4-Aminobutanoate + NADH + H+ (R02549, EC 1.2.1.3). Catalysed by aldehyde dehydrogenase (NAD+): I3J27_14920.
